Glycine, serine and threonine metabolism in Burkholderia pseudomallei (strain 1710b)
Subsystem of Path2Models BMID000000141029, a genome-scale metabolic model of Burkholderia pseudomallei (strain 1710b). It holds 41 reactions and 96 genes.
The model assigns no subsystems; reactions are grouped by the KEGG pathway of their KEGG reaction, so a group may be only a fragment of its pathway. Arrows are two-way because the pipeline did not curate directions.

1. L-2,4-diaminobutyrate:2-oxoglutarate 4-aminotransferase (MNXR30981_i), EC 2.6.1.-, 2.6.1.76
   2-oxoglutarate + L-2,4-diazaniumylbutyrate <=> L-aspartate 4-semialdehyde + L-glutamate  (intracellular)
   Genes: BURPS1710b_0696 or BURPS1710b_A0697 or MetaCyc_GBYB_4495_MONOMER or MetaCyc_GBYB_697_MONOMER

2. L-Aspartate-4-semialdehyde:NADP+ oxidoreductase (phosphorylating) (MNXR832_i), EC 1.2.1.11
   H(+) + 4-phosphonato-L-aspartic acid(2-) + NADPH <=> L-aspartate 4-semialdehyde + NADP(+) + phosphate  (intracellular)
   Genes: BURPS1710b_A0773 or MetaCyc_GBYB_4571_MONOMER

3. L-Homoserine:NAD+ oxidoreductase (MNXR3044_i), EC 1.1.1.3
   H(+) + NADH(2-) + L-aspartate 4-semialdehyde <=> L-homoserine zwitterion + NAD(+)  (intracellular)
   Genes: BURPS1710b_2396

4. ATP:L-homoserine O-phosphotransferase (MNXR3047_i), EC 2.7.1.39
   H(+) + O-phosphonato-L-homoserine(2-) + ADP <=> ATP + L-homoserine zwitterion  (intracellular)
   Genes: BURPS1710b_A0859 or MetaCyc_GBYB_4657_MONOMER

5. L-homoserine:NADP+ oxidoreductase (MNXR3045_i), EC 1.1.1.3
   H(+) + L-aspartate 4-semialdehyde + NADPH <=> L-homoserine zwitterion + NADP(+)  (intracellular)
   Genes: BURPS1710b_2396 or MetaCyc_GBYB_1838_MONOMER or MetaCyc_GBYB_2396_MONOMER

6. p-Cumic alcohol:NADP+ oxidoreductase (MNXR947_i), EC 1.2.1.8
   H2O + betaine aldehyde + NADP(+) <=> 2 H(+) + betaine + NADPH  (intracellular)
   Genes: BURPS1710b_A0376

7. p-cumic alcohol:NAD+ oxidoreductase (MNXR946_i), EC 1.2.1.3, 1.2.1.8
   H2O + betaine aldehyde + NAD(+) <=> 2 H(+) + NADH(2-) + betaine  (intracellular)
   Genes: BURPS1710b_A0376 or MetaCyc_GBYB_4174_MONOMER

8. Trimethylaminoacetate:L-homosysteine S-methyltransferase (MNXR949_i), EC 2.1.1.5
   homocysteine zwitterion + betaine <=> N,N-dimethylglycine zwitterion + L-methionine zwitterion  (intracellular)
   Genes: BURPS1710b_0594 or BURPS1710b_0595 or BURPS1710b_3029

9. 3-Phospho-D-glycerate:NAD+ 2-oxidoreductase (MNXR4184_i), EC 1.1.1.95
   H(+) + NADH(2-) + 3-phospho-hydroxypyruvate <=> 3-phospho-D-glycerate + NAD(+)  (intracellular)
   Genes: BURPS1710b_0341 or BURPS1710b_1481 or MetaCyc_GBYB_1481_MONOMER

10. 2-Phospho-D-glycerate 2,3-phosphomutase (MNXR4195_i), EC 5.4.2.1, 5.4.2.4
   3-phospho-D-glycerate <=> 2-phospho-D-glycerate  (intracellular)
   Genes: BURPS1710b_0662 or BURPS1710b_1461 or BURPS1710b_3410 or MetaCyc_GBYB_4743_MONOMER or MetaCyc_GBYB_1192_MONOMER or MetaCyc_GBYB_662_MONOMER or MetaCyc_GBYB_1462_MONOMER or MetaCyc_GBYB_3410_MONOMER

11. ATP:(R)-glycerate 3-phosphotransferase (MNXR2756_i), EC 2.7.1.31
   H(+) + 3-phospho-D-glycerate + ADP <=> D-glycerate + ATP  (intracellular)
   Genes: BURPS1710b_2484 or BURPS1710b_A1637 or MetaCyc_GBYB_5435_MONOMER or MetaCyc_GBYB_2484_MONOMER

12. D-Glycerate:NAD+ 2-oxidoreductase (MNXR2769_i), EC 1.1.1.26, 1.1.1.29, 1.1.1.79, 1.1.1.81
   H(+) + NADH(2-) + 3-hydroxypyruvate <=> D-glycerate + NAD(+)  (intracellular)
   Genes: BURPS1710b_0544 or BURPS1710b_2926

13. D-Glycerate:NADP+ 2-oxidoreductase (MNXR3016_i), EC 1.1.1.79, 1.1.1.81, 1.1.1.92
   H(+) + 3-hydroxypyruvate + NADPH <=> D-glycerate + NADP(+)  (intracellular)
   Genes: BURPS1710b_0544 or BURPS1710b_2926

14. R08558 (MNXR18214_i), EC 1.1.1.-, 1.1.1.1
   H(+) + betaine aldehyde + NADPH <=> NADP(+) + choline  (intracellular)
   Genes: BURPS1710b_0201 or BURPS1710b_A0377

15. choline,reduced-ferredoxin:oxygen oxidoreductase (MNXR6804_i), EC 1.14.15.7
   2 H(+) + 2 reduced ferredoxin + dioxygen + choline <=> 2 oxidized ferredoxin + 2 H2O + betaine aldehyde  (intracellular)
   Genes: BURPS1710b_A0845

16. choline:acceptor 1-oxidoreductase (MNXR56289_i), EC 1.1.99.1
   choline + an oxidized electron acceptor <=> AH2 + betaine aldehyde  (intracellular)
   Genes: BURPS1710b_0201 or BURPS1710b_A0377 or MetaCyc_GBYB_4175_MONOMER

17. R08557 (MNXR1151_i), EC 1.1.1.-, 1.1.1.1, 1.1.99.1
   H(+) + NADH(2-) + betaine aldehyde <=> NAD(+) + choline  (intracellular)
   Genes: BURPS1710b_0201 or BURPS1710b_A0377

18. L-threonine:NAD+ oxidoreductase (MNXR5057_i), EC 1.1.1.103
   2 H(+) + NADH(2-) + L-2-amino-3-oxobutanoate <=> L-threonine zwitterion + NAD(+)  (intracellular)
   Genes: BURPS1710b_A1512 or MetaCyc_GBYB_5310_MONOMER

19. dihydrolipoylprotein:NAD+ oxidoreductase (MNXR2572_i), EC 1.8.1.4
   H(+) + NADH(2-) + lipoylprotein <=> dihydrolipoylprotein + NAD(+)  (intracellular)
   Genes: BURPS1710b_1926 or BURPS1710b_2743 or BURPS1710b_A1408

20. S-aminomethyldihydrolipoylprotein:(6S)-tetrahydrofolate aminomethyltransferase (ammonia-forming) (MNXR55550_i), EC 2.1.2.10
   NH4(+) + dihydrolipoylprotein + (6R)-5,10-methylenetetrahydrofolate <=> (6S)-5,6,7,8-tetrahydrofolate + S(8)-aminomethyldihydrolipoylprotein  (intracellular)
   Genes: BURPS1710b_0127 or BURPS1710b_3250 or BURPS1710b_A2106

21. glycine:lipoylprotein oxidoreductase (decarboxylating and acceptor-aminomethylating) (MNXR55549_i), EC 1.4.4.2
   CO(2) + S(8)-aminomethyldihydrolipoylprotein <=> glycine + lipoylprotein  (intracellular)
   Genes: BURPS1710b_0129

22. L-Allothreonine acetaldehyde-lyase (MNXR5056_i), EC 4.1.2.48, 4.1.2.49, 4.1.2.5
   glycine + acetaldehyde <=> L-allothreonine zwitterion  (intracellular)
   Genes: BURPS1710b_2159 or BURPS1710b_A1771

23. sarcosine:oxygen oxidoreductase (demethylating) (MNXR4772_i), EC 1.5.3.1
   H2O + sarcosine + dioxygen <=> hydrogen peroxide + glycine + formaldehyde  (intracellular)
   Genes: BURPS1710b_A0392 or BURPS1710b_A0393 or BURPS1710b_A0394 or BURPS1710b_A0395 or MetaCyc_GBYB_4190_MONOMER or MetaCyc_GBYB_4191_MONOMER or MetaCyc_GBYB_4192_MONOMER or MetaCyc_GBYB_4193_MONOMER

24. sarcosine:electron-transfer flavoprotein oxidoreductase (demethylating) (MNXR59169_i), EC 1.5.8.3
   H2O + Electron-transferring flavoprotein + sarcosine <=> a reduced electron-transfer flavoprotein + glycine + formaldehyde  (intracellular)
   Genes: BURPS1710b_A0392 or BURPS1710b_A0393 or BURPS1710b_A0394 or BURPS1710b_A0395

25. 5,10-Methylenetetrahydrofolate:glycine hydroxymethyltransferase (MNXR2619_i), EC 2.1.2.1
   (6R)-5,10-methylenetetrahydrofolate + H2O + glycine <=> L-serine + (6S)-5,6,7,8-tetrahydrofolate  (intracellular)
   Genes: BURPS1710b_3250 or BURPS1710b_A2106 or BURPS1710b_0127 or MetaCyc_GBYB_5905_MONOMER or MetaCyc_GBYB_3250_MONOMER

26. L-serine hydro-lyase (adding homocysteine; L-cystathionine-forming) (MNXR1363_i), EC 4.2.1.22
   H2O + L-cystathionine dizwitterion <=> homocysteine zwitterion + L-serine  (intracellular)
   Genes: BURPS1710b_2647

27. O-phospho-L-serine phosphohydrolase (MNXR4486_i), EC 3.1.3.2, 3.1.3.26, 3.1.3.3, 3.1.3.8
   H2O + O-phospho-L-serine <=> L-serine + phosphate  (intracellular)
   Genes: BURPS1710b_2322 or MetaCyc_GBYB_1041_MONOMER or MetaCyc_GBYB_2322_MONOMER

28. L-serine ammonia-lyase (MNXR4812_i), EC 4.2.1.13, 4.3.1.15, 4.3.1.17, 4.3.1.19
   NH4(+) + pyruvate <=> L-serine  (intracellular)
   Genes: BURPS1710b_0131 or BURPS1710b_A0396 or BURPS1710b_0840 or BURPS1710b_2515 or BURPS1710b_3108 or BURPS1710b_A0284 or MetaCyc_GBYB_4194_MONOMER or MetaCyc_GBYB_131_MONOMER

29. CDP-diacylglycerol:L-serine 3-phosphatidyltransferase (MNXR58187_i), EC 2.7.8.8
   H(+) + CMP + 3-sn-phosphatidyl-L-serine <=> a CDP-diacylglycerol + L-serine  (intracellular)
   Genes: BURPS1710b_1423 or MetaCyc_GBYB_1423_MONOMER

30. L-serine hydro-lyase [adding 1-C-(indol-3-yl)glycerol 3-phosphate; L-tryptophan and glyceraldehyde-3-phosphate-forming] (MNXR5139_i), EC 4.2.1.20
   H2O + D-glyceraldehyde 3-phosphate + L-tryptophan zwitterion <=> L-serine + (1S,2R)-1-C-(indol-3-yl)glycerol 3-phosphate(2-)  (intracellular)
   Genes: BURPS1710b_A0767 or BURPS1710b_A0769 or MetaCyc_GBYB_4565_MONOMER or MetaCyc_GBYB_4567_MONOMER

31. L-serine hydro-lyase (adding hydrogen sulfide, L-cysteine-forming) (MNXR35532_i), EC 4.2.1.22, 4.4.1.1
   H2O + L-cysteine zwitterion <=> H(+) + L-serine + hydrogen sulfide  (intracellular)
   Genes: BURPS1710b_2647

32. L-Serine:glyoxylate aminotransferase (MNXR5465_i), EC 2.6.1.45
   L-serine + glyoxylate <=> glycine + 3-hydroxypyruvate  (intracellular)
   Genes: BURPS1710b_3250 or BURPS1710b_A2106

33. L-threonine acetaldehyde-lyase (glycine-forming) (MNXR5055_i), EC 4.1.2.48, 4.1.2.5
   glycine + acetaldehyde <=> L-threonine zwitterion  (intracellular)
   Genes: BURPS1710b_2159 or BURPS1710b_A1771 or MetaCyc_GBYB_5569_MONOMER

34. L-threonine ammonia-lyase (2-oxobutanoate-forming) (MNXR5058_i), EC 4.3.1.19
   NH4(+) + 2-oxobutanoate <=> L-threonine zwitterion  (intracellular)
   Genes: BURPS1710b_0840 or BURPS1710b_2515 or BURPS1710b_3108 or BURPS1710b_A0284 or MetaCyc_GBYB_4082_MONOMER or MetaCyc_GBYB_840_MONOMER or MetaCyc_GBYB_2515_MONOMER or MetaCyc_GBYB_3108_MONOMER

35. O-phospho-L-homoserine phosphate-lyase (adding water;L-threonine-forming) (MNXR5064_i), EC 4.2.3.1, 4.2.99.2
   O-phosphonato-L-homoserine(2-) + H2O <=> L-threonine zwitterion + phosphate  (intracellular)
   Genes: BURPS1710b_2395 or MetaCyc_GBYB_2395_MONOMER

36. Acetyl-CoA:glycine C-acetyltransferase (MNXR2743_i), EC 2.3.1.29, 2.3.1.37
   H(+) + CoA + L-2-amino-3-oxobutanoate <=> acetyl-CoA(4-) + glycine  (intracellular)
   Genes: BURPS1710b_A1510 or MetaCyc_GBYB_5308_MONOMER

37. L-Serine:pyruvate aminotransferase (MNXR4896_i), EC 2.6.1.51
   pyruvate + L-serine <=> L-alanine zwitterion + 3-hydroxypyruvate  (intracellular)
   Genes: MetaCyc_GBYB_3219_MONOMER

38. 3-Phosphoserine:2-oxoglutarate aminotransferase (MNXR32268_i), EC 2.6.1.52
   2-oxoglutarate + O-phospho-L-serine <=> 3-phospho-hydroxypyruvate + L-glutamate  (intracellular)
   Genes: BURPS1710b_2651 or BURPS1710b_2998 or MetaCyc_GBYB_2651_MONOMER or MetaCyc_GBYB_2998_MONOMER

39. ATP:L-aspartate 4-phosphotransferase (MNXR861_i), EC 2.7.2.4
   ATP + L-aspartate(1-) <=> 4-phosphonato-L-aspartic acid(2-) + ADP  (intracellular)
   Genes: BURPS1710b_2677 or MetaCyc_GBYB_2677_MONOMER

40. D-serine ammonia-lyase (MNXR4811_i), EC 4.3.1.18
   NH4(+) + pyruvate <=> D-serine zwitterion  (intracellular)
   Genes: BURPS1710b_0834 or BURPS1710b_A1220 or MetaCyc_GBYB_834_MONOMER or MetaCyc_GBYB_5018_MONOMER

41. aminoacetone:oxygen oxidoreductase(deaminating) (MNXR314_i), EC 1.4.3.21, 1.4.3.4
   NH4(+) + hydrogen peroxide + methylglyoxal <=> ammonioacetone + H2O + dioxygen  (intracellular)

Genes: BURPS1710b_0662, BURPS1710b_1461, BURPS1710b_3410, MetaCyc_GBYB_4743_MONOMER, MetaCyc_GBYB_1192_MONOMER, MetaCyc_GBYB_662_MONOMER, MetaCyc_GBYB_1462_MONOMER, MetaCyc_GBYB_3410_MONOMER, BURPS1710b_A0845, BURPS1710b_0696, BURPS1710b_A0697, MetaCyc_GBYB_4495_MONOMER, MetaCyc_GBYB_697_MONOMER, BURPS1710b_0201, BURPS1710b_A0377, MetaCyc_GBYB_4175_MONOMER, BURPS1710b_A0376, MetaCyc_GBYB_4174_MONOMER, BURPS1710b_2484, BURPS1710b_A1637, MetaCyc_GBYB_5435_MONOMER, MetaCyc_GBYB_2484_MONOMER, BURPS1710b_0341, BURPS1710b_1481, MetaCyc_GBYB_1481_MONOMER, BURPS1710b_2647, BURPS1710b_2159, BURPS1710b_A1771, BURPS1710b_2677, MetaCyc_GBYB_2677_MONOMER, BURPS1710b_2651, BURPS1710b_2998, MetaCyc_GBYB_2651_MONOMER, MetaCyc_GBYB_2998_MONOMER, BURPS1710b_A0392, BURPS1710b_A0393, BURPS1710b_A0394, BURPS1710b_A0395, MetaCyc_GBYB_4190_MONOMER, MetaCyc_GBYB_4191_MONOMER, MetaCyc_GBYB_4192_MONOMER, MetaCyc_GBYB_4193_MONOMER, BURPS1710b_2322, MetaCyc_GBYB_1041_MONOMER, MetaCyc_GBYB_2322_MONOMER, BURPS1710b_3250, BURPS1710b_A2106, BURPS1710b_0127, MetaCyc_GBYB_5905_MONOMER, MetaCyc_GBYB_3250_MONOMER, BURPS1710b_0840, BURPS1710b_2515, BURPS1710b_3108, BURPS1710b_A0284, MetaCyc_GBYB_4082_MONOMER, MetaCyc_GBYB_840_MONOMER, MetaCyc_GBYB_2515_MONOMER, MetaCyc_GBYB_3108_MONOMER, MetaCyc_GBYB_5569_MONOMER, BURPS1710b_2395, MetaCyc_GBYB_2395_MONOMER, BURPS1710b_A1512, MetaCyc_GBYB_5310_MONOMER, BURPS1710b_A1510, MetaCyc_GBYB_5308_MONOMER, BURPS1710b_A0773, MetaCyc_GBYB_4571_MONOMER, BURPS1710b_0131, BURPS1710b_A0396, MetaCyc_GBYB_4194_MONOMER, MetaCyc_GBYB_131_MONOMER, BURPS1710b_A0859, MetaCyc_GBYB_4657_MONOMER, BURPS1710b_0129, BURPS1710b_2396, MetaCyc_GBYB_1838_MONOMER, MetaCyc_GBYB_2396_MONOMER, BURPS1710b_0834, BURPS1710b_A1220, MetaCyc_GBYB_834_MONOMER, MetaCyc_GBYB_5018_MONOMER, BURPS1710b_0544, BURPS1710b_2926, BURPS1710b_1926, BURPS1710b_2743, BURPS1710b_A1408, BURPS1710b_1423, MetaCyc_GBYB_1423_MONOMER, BURPS1710b_A0767, BURPS1710b_A0769, MetaCyc_GBYB_4565_MONOMER, MetaCyc_GBYB_4567_MONOMER, BURPS1710b_0594, BURPS1710b_0595, BURPS1710b_3029, MetaCyc_GBYB_3219_MONOMER